blankName (saracardoso/Metabolic_Models): Alanine, aspartate and glutamate metabolism
Organism: Homo sapiens
37 reactions and 37 genes.

1. MAR03822, EC 1.5.1.12
   1-pyrroline-5-carboxylate + 2 H2O + NAD+ => glutamate + H+ + NADH  (mitochondria)
   Genes: ALDH4A1 Closed in the default model.

2. MAR03802, EC 1.4.1.3
   AKG + 2 H+ + NADH + NH3 <=> glutamate + H2O + NAD+  (mitochondria)
   Genes: GLUD1 or GLUD2
   Evidence: PMID 11254391, 3377777

3. MAR03804, EC 1.4.1.3
   AKG + 2 H+ + NADPH + NH3 <=> glutamate + H2O + NADP+  (mitochondria)
   Genes: GLUD1 or GLUD2
   Evidence: PMID 11254391, 3377777

4. MAR03827, EC 2.6.1.1
   AKG + aspartate <=> glutamate + OAA  (mitochondria)
   Genes: GOT2
   Evidence: PMID 3207426, 7499788, 7719646

5. MAR04693, EC 2.6.1.19
   4-aminobutyrate + AKG <=> glutamate + succinate semialdehyde  (mitochondria)
   Genes: ABAT

6. MAR04287, EC 1.2.1.16
   H2O + NADP+ + succinate semialdehyde => 2 H+ + NADPH + succinate  (mitochondria)
   Genes: LDHA
   Evidence: PMID 4066712, 7814412

7. MAR04285, EC 1.2.1.24, 1.2.1.16
   H2O + NAD+ + succinate semialdehyde => 2 H+ + NADH + succinate  (mitochondria)
   Genes: ALDH5A1 or KIAA0319
   Evidence: PMID 3190233, 656447, 7616245, 7814412 Closed in the default model.

8. Formation of 4-Hydroxy-Butyrate (MAR11565), EC 2.3.1.9
   H+ + NADH + succinate semialdehyde => NAD+ + 4-Hydroxy-Butyrate  (mitochondria)
   Evidence: PMID 9553943, 3126356

9. MAR03862, EC 3.4.19.5
   asparagine + H2O => aspartate + H+ + NH3  (mitochondria)
   Genes: ASRGL1 or ASPG Closed in the default model.

10. MAR08626
   acetyl-CoA + aspartate => CoA + H+ + N-acetyl-L-aspartate  (mitochondria)
   Genes: ASPNAT Closed in the default model.

11. MAR03870, EC 1.8.1.7
   GSSG + H+ + NADPH => 2 GSH + NADP+  (mitochondria)
   Genes: GSR
   Evidence: PMID 10708558, 10781871, 1154381, 12821209, 237922, 3003504, 31912, 4380255, 6170346, 8981046, 9621574

12. MAR03873, EC 6.3.4.16
   2 ATP + CO2 + H2O + NH3 => 2 ADP + carbamoyl-phosphate + 2 H+ + Pi  (mitochondria)
   Genes: CPS1
   Evidence: PMID 15897806, 175068, 2893372, 3886433, 4347313, 7248316 Closed in the default model.

13. MAR08654, EC 6.3.4.16
   2 ATP + HCO3- + NH3 => 2 ADP + carbamoyl-phosphate + H+ + Pi  (mitochondria)
   Genes: CPS1 Closed in the default model.

14. MAR03892, EC 3.5.1.2, 3.5.1.38
   glutamine + H2O => glutamate + H+ + NH3  (mitochondria)
   Genes: GLS
   Evidence: PMID 11015561, 11130979, 17267261, 6704422

15. MAR04118, EC 1.8.1.7
   GSSG + H+ + NADPH => 2 GSH + NADP+  (cytosol)
   Genes: GSR
   Evidence: PMID 10708558, 10781871, 1154381, 12821209, 237922, 3003504, 31912, 4380255, 6170346, 8981046, 9621574 Closed in the default model.

16. MAR06969, EC 3.5.1.15
   H2O + N-acetyl-L-asparagine => acetate + asparagine  (cytosol)
   Genes: ASPA or ACY3
   Evidence: PMID 10837925, 8252036 Closed in the default model.

17. MAR04172, EC 3.5.1.1, 3.5.1.38
   asparagine + H2O => aspartate + H+ + NH3  (cytosol)
   Genes: ASRGL1 or ASPG
   Evidence: PMID 4311065, 4894450 Closed in the default model.

18. MAR03811, EC 6.3.4.5
   aspartate + ATP + citrulline => AMP + argininosuccinate + H+ + PPi  (cytosol)
   Genes: ASS1
   Evidence: PMID 12055339, 518841, 6194510, 650761, 652976, 7776957

19. MAR03813, EC 4.3.2.1
   arginine + fumarate <=> argininosuccinate  (cytosol)
   Genes: ASL or CRCP
   Evidence: PMID 11092456, 12055339

20. MAR03829, EC 2.6.1.1
   AKG + aspartate <=> glutamate + OAA  (cytosol)
   Genes: GOT1 or GOT1L1
   Evidence: PMID 3207426, 7499788, 7719646

21. MAR03890, EC 6.3.1.2
   ATP + glutamate + NH3 => ADP + glutamine + Pi  (cytosol)
   Genes: GLUL or LGSN
   Evidence: PMID 11080211, 1356223, 14583610, 16213501, 7595668, 8838581, 9053810 Closed in the default model.

22. MAR09802, EC 3.5.1.2, 3.5.1.38
   glutamine + H2O => glutamate + H+ + NH3  (cytosol)
   Genes: GLS2
   Evidence: PMID 11015561, 11130979, 17267261, 6704422 Closed in the default model.

23. MAR04690, EC 4.1.1.15
   glutamate + H+ => 4-aminobutyrate + CO2  (cytosol)
   Genes: GAD1 or GAD2 Closed in the default model.

24. MAR06970, EC 2.6.1.2
   (S)-2-aminobutanoate + AKG <=> 2-oxobutyrate + glutamate  (cytosol)
   Genes: GPT
   Evidence: PMID 6820415

25. MAR03903, EC 6.3.5.4
   aspartate + ATP + glutamine + H2O => AMP + asparagine + glutamate + H+ + PPi  (cytosol)
   Genes: ASNS
   Evidence: PMID 4216348 Closed in the default model.

26. MAR04196, EC 2.6.1.15, 2.6.1.63
   glutamine + pyruvate => 2-oxoglutaramate + alanine  (cytosol)
   Genes: KYAT1
   Evidence: PMID 12850267, 1296212, 3003500, 4762917, 4797019, 4822504, 5059882

27. MAR04114, EC 3.5.1.3
   2-oxoglutaramate + H2O => AKG + H+ + NH3  (cytosol)
   Genes: NIT2
   Evidence: PMID 3003502, 319948, 4436326, 5114531, 894284

28. MAR03899, EC 2.6.1.2
   AKG + alanine => glutamate + pyruvate  (cytosol)
   Genes: GPT
   Evidence: PMID 15663181, 2088925, 454616 Closed in the default model.

29. MAR07642
   D-alanine <=> alanine  (cytosol)
   Genes: PLPBP

30. MAR03831, EC 4.3.1.1
   aspartate => fumarate + H+ + NH3  (cytosol)
   Genes: FH

31. MAR07641, EC 1.4.3.1
   D-aspartate + H2O + O2 => H+ + H2O2 + NH3 + OAA  (peroxisome)
   Genes: DDO

32. MAR08628, EC 3.5.1.15
   H2O + N-acetyl-L-aspartate => acetate + aspartate  (cytosol)
   Genes: ASPA or ACY3 Closed in the default model.

33. MAR03865, EC 2.6.1.1, 2.6.1.7
   3-sulfinoalanine + AKG + H+ => 3-sulfinylpyruvic acid + glutamate  (mitochondria)
   Genes: GOT2

34. MAR04109, EC 2.6.1.2
   AKG + alanine => glutamate + pyruvate  (mitochondria)
   Genes: GPT2
   Evidence: PMID 15663181, 2088925, 454616 Closed in the default model.

35. MAR04197, EC 2.6.1.15, 2.6.1.63
   glutamine + pyruvate => 2-oxoglutaramate + alanine  (mitochondria)
   Genes: AADAT or KYAT3
   Evidence: PMID 12850267, 1296212, 3003500, 4762917, 4797019, 4822504, 5059882

36. MAR04115, EC 3.5.1.3
   2-oxoglutaramate + H2O => AKG + H+ + NH3  (mitochondria)
   Genes: NIT2
   Evidence: PMID 3003502, 319948, 4436326, 5114531, 894284

37. MAR06780, EC 2.6.1.5, 2.6.1.57, 2.6.1.1
   AKG + tyrosine => 4-hydroxyphenylpyruvate + glutamate  (mitochondria)
   Genes: GOT2 or TAT

Genes: GLUD1, GLUD2, ASS1, ASL, CRCP, ALDH4A1, GOT2, GOT1, GOT1L1, FH, ASRGL1, ASPG, GSR, CPS1, GLUL, LGSN, GLS, GLS2, GPT, ASNS, GPT2, NIT2, KYAT1, AADAT, KYAT3, LDHA, GAD1, GAD2, ABAT, TAT, ASPA, ACY3, DDO, PLPBP, ASPNAT, ALDH5A1, KIAA0319